Mus musculus (SchroederLabWSU/ecMMU1868-TPS): Transport, endoplasmic reticular (part 2 of 2)
Organism: Mus musculus
367 reactions and 16 genes.

reaction | equation | compartment | EC | gene rule | PMID
C03990tr_REV: Transport of Lithocholate, Intracellular (reversible) | Lithocholate [cytoplasm] → Lithocholate [endoplasmic_reticulum] | several | - | - | -
CBPter: Carbamoyl phosphate transport, endoplasmic reticulum | Carbamoyl Phosphate [cytoplasm] + Orthophosphate [cytoplasm] + Diphosphate [cytoplasm] → Carbamoyl Phosphate [endoplasmic_reticulum] + Orthophosphate [endoplasmic_reticulum] + Diphosphate [endoplasmic_reticulum] | several | - | - | -
CBPter_REV: Carbamoyl phosphate transport, endoplasmic reticulum (reversible) | Carbamoyl Phosphate [endoplasmic_reticulum] + Orthophosphate [endoplasmic_reticulum] + Diphosphate [endoplasmic_reticulum] → Carbamoyl Phosphate [cytoplasm] + Orthophosphate [cytoplasm] + Diphosphate [cytoplasm] | several | - | - | -
CERT1rt: Ceramide transport protein | N-Acylsphingosine [cytoplasm] + 5.77136 prot_Q9EQG9 [cytoplasm] → N-Acylsphingosine [endoplasmic_reticulum] | several | - | Cert1 | -
CERT1rt_REV: Ceramide transport protein (reversible) | N-Acylsphingosine [endoplasmic_reticulum] + 5.77136 prot_Q9EQG9 [cytoplasm] → N-Acylsphingosine [cytoplasm] | several | - | Cert1 | -
CERT2rt: Ceramide transport protein | D-Glucosyl-N-Acylsphingosine [cytoplasm] + 2.12419 prot_Q9EQG9 [cytoplasm] → D-Glucosyl-N-Acylsphingosine [endoplasmic_reticulum] | several | - | Cert1 | -
CERT2rt_REV: Ceramide transport protein (reversible) | D-Glucosyl-N-Acylsphingosine [endoplasmic_reticulum] + 2.12419 prot_Q9EQG9 [cytoplasm] → D-Glucosyl-N-Acylsphingosine [cytoplasm] | several | - | Cert1 | -
CHOLtr: Choline intracellular transport | Choline [endoplasmic_reticulum] → Choline [cytoplasm] | several | - | - | -
CHOLtr_REV: Choline intracellular transport (reversible) | Choline [cytoplasm] → Choline [endoplasmic_reticulum] | several | - | - | -
CHSTEROLtrc: Transport of cholesterol into the cytosol | Cholesterol [endoplasmic_reticulum] → Cholesterol [cytoplasm] | several | - | - | -
CHSTEROLtrc_REV: Transport of cholesterol into the cytosol (reversible) | Cholesterol [cytoplasm] → Cholesterol [endoplasmic_reticulum] | several | - | - | -
r1051_REV: Vesicular Transport (reversible) | Cholesterol [endoplasmic_reticulum] → Cholesterol [lysosome] | several | - | - | -
r1051: Vesicular Transport | Cholesterol [lysosome] → Cholesterol [endoplasmic_reticulum] | several | - | - | -
COKEtr: Transport of Cocaine, Endoplasmic Reticulum | Cocaine [cytoplasm] → Cocaine [endoplasmic_reticulum] | several | - | - | -
COKEtr_REV: Transport of Cocaine, Endoplasmic Reticulum (reversible) | Cocaine [endoplasmic_reticulum] → Cocaine [cytoplasm] | several | - | - | -
CORTSNti: Intracellular Transport of Cortisone | Cortisone [endoplasmic_reticulum] → Cortisone [cytoplasm] | several | - | - | -
CORTSNti_REV: Intracellular Transport of Cortisone (reversible) | Cortisone [cytoplasm] → Cortisone [endoplasmic_reticulum] | several | - | - | -
CRTSLtr: Cortisol intracellular transport | Cortisol [cytoplasm] → Cortisol [endoplasmic_reticulum] | several | - | - | -
CRTSLtr_REV: Cortisol intracellular transport (reversible) | Cortisol [endoplasmic_reticulum] → Cortisol [cytoplasm] | several | - | - | -
DHEAtr: Dehydroepiandrosterone transport | 3Beta-Hydroxyandrost-5-En-17-One [endoplasmic_reticulum] → 3Beta-Hydroxyandrost-5-En-17-One [cytoplasm] | several | - | - | -
DHEAtr_REV: Dehydroepiandrosterone transport (reversible) | 3Beta-Hydroxyandrost-5-En-17-One [cytoplasm] → 3Beta-Hydroxyandrost-5-En-17-One [endoplasmic_reticulum] | several | - | - | -
EBASTINEOHtr: Xenobiotic transport | Hydroxylated Ebastine [endoplasmic_reticulum] → Hydroxylated Ebastine [cytoplasm] | several | - | - | -
EBASTINEOHtr_REV: Xenobiotic transport (reversible) | Hydroxylated Ebastine [cytoplasm] → Hydroxylated Ebastine [endoplasmic_reticulum] | several | - | - | -
EBASTINEtr: Xenobiotic transport | Ebastine [endoplasmic_reticulum] → Ebastine [cytoplasm] | several | - | - | -
EBASTINEtr_REV: Xenobiotic transport (reversible) | Ebastine [cytoplasm] → Ebastine [endoplasmic_reticulum] | several | - | - | -
EGMEtr: Transport of Succinic Semialdehyde, Mitochondrial | Ecgoninium Methyl Ester [endoplasmic_reticulum] → Ecgoninium Methyl Ester [cytoplasm] | several | - | - | -
EGMEtr_REV: Transport of Succinic Semialdehyde, Mitochondrial (reversible) | Ecgoninium Methyl Ester [cytoplasm] → Ecgoninium Methyl Ester [endoplasmic_reticulum] | several | - | - | -
ESTRADIOLGLCtr: Glucuronidated compound transport | 17Beta-Estradiol 3-Glucosiduronic Acid [cytoplasm] → 17Beta-Estradiol 3-Glucosiduronic Acid [endoplasmic_reticulum] | several | - | - | -
ESTRADIOLGLCtr_REV: Glucuronidated compound transport (reversible) | 17Beta-Estradiol 3-Glucosiduronic Acid [endoplasmic_reticulum] → 17Beta-Estradiol 3-Glucosiduronic Acid [cytoplasm] | several | - | - | -
ESTRADIOLtr: Estradiol intracellular transport | Estradiol [endoplasmic_reticulum] → Estradiol [cytoplasm] | several | - | - | -
ESTRADIOLtr_REV: Estradiol intracellular transport (reversible) | Estradiol [cytoplasm] → Estradiol [endoplasmic_reticulum] | several | - | - | -
ESTRIOLGLCtr: Glucuronidated compound transport | 16-Glucuronide-Estriol [cytoplasm] → 16-Glucuronide-Estriol [endoplasmic_reticulum] | several | - | - | -
ESTRIOLGLCtr_REV: Glucuronidated compound transport (reversible) | 16-Glucuronide-Estriol [endoplasmic_reticulum] → 16-Glucuronide-Estriol [cytoplasm] | several | - | - | -
ESTRIOLtr: Estriol intracellular transport | Estriol [endoplasmic_reticulum] → Estriol [cytoplasm] | several | - | - | -
ESTRIOLtr_REV: Estriol intracellular transport (reversible) | Estriol [cytoplasm] → Estriol [endoplasmic_reticulum] | several | - | - | -
ESTRONEGLCtr: Glucuronidated compound transport | Estrone 3-Glucosiduronic Acid [cytoplasm] → Estrone 3-Glucosiduronic Acid [endoplasmic_reticulum] | several | - | - | -
ESTRONEGLCtr_REV: Glucuronidated compound transport (reversible) | Estrone 3-Glucosiduronic Acid [endoplasmic_reticulum] → Estrone 3-Glucosiduronic Acid [cytoplasm] | several | - | - | -
ESTRONEtr: Estrone intracellular transport | Estrone [endoplasmic_reticulum] → Estrone [cytoplasm] | several | - | - | -
ESTRONEtr_REV: Estrone intracellular transport (reversible) | Estrone [cytoplasm] → Estrone [endoplasmic_reticulum] | several | - | - | -
FORtr: FOR transporter, endoplasmic reticulum | Formate [cytoplasm] → Formate [endoplasmic_reticulum] | several | - | - | -
FORtr_REV: FOR transporter, endoplasmic reticulum (reversible) | Formate [endoplasmic_reticulum] → Formate [cytoplasm] | several | - | - | -
FRDPtcr: Transport of Farnesyl diphosphate into the endoplasmic reticulum | Farnesyl Diphosphate [cytoplasm] → Farnesyl Diphosphate [endoplasmic_reticulum] | several | - | - | -
FRDPtcr_REV: Transport of Farnesyl diphosphate into the endoplasmic reticulum (reversible) | Farnesyl Diphosphate [endoplasmic_reticulum] → Farnesyl Diphosphate [cytoplasm] | several | - | - | -
G6Pt6er: Glucose 6-phosphate, inorganic phosphate antiport, endoplasmic reticular transport | D-Glucose 6-Phosphate [cytoplasm] + Orthophosphate [endoplasmic_reticulum] + 1.9272 prot_Q9Z295 [cytoplasm] → D-Glucose 6-Phosphate [endoplasmic_reticulum] + Orthophosphate [cytoplasm] | several | - | Slc37a4 | -
G6Pter_REV: Glucose 6 phosphate endoplasmic reticular transport via diffusion (reversible) | D-Glucose 6-Phosphate [endoplasmic_reticulum] + 1.9272 prot_Q9Z295 [cytoplasm] → D-Glucose 6-Phosphate [cytoplasm] | several | - | Slc37a4 | -
G6Pter: Glucose 6 phosphate endoplasmic reticular transport via diffusion | D-Glucose 6-Phosphate [cytoplasm] + 1.9272 prot_Q9Z295 [cytoplasm] → D-Glucose 6-Phosphate [endoplasmic_reticulum] | several | - | Slc37a4 | -
GALSIDEter: Galactocerebroside Intracellular Transport | D-Galactosyl-N-Acylsphingosine [cytoplasm] → D-Galactosyl-N-Acylsphingosine [endoplasmic_reticulum] | several | - | - | -
GALSIDEter_REV: Galactocerebroside Intracellular Transport (reversible) | D-Galactosyl-N-Acylsphingosine [endoplasmic_reticulum] → D-Galactosyl-N-Acylsphingosine [cytoplasm] | several | - | - | -
GLACter: D-glucurono-6,3-lactone transport, endoplasmic reticulum | D-Glucurono-6,3-Lactone [cytoplasm] → D-Glucurono-6,3-Lactone [endoplasmic_reticulum] | several | - | - | -
GLACter_REV: D-glucurono-6,3-lactone transport, endoplasmic reticulum (reversible) | D-Glucurono-6,3-Lactone [endoplasmic_reticulum] → D-Glucurono-6,3-Lactone [cytoplasm] | several | - | - | -
GLCter: Glucose transport, endoplasmic reticulum | D-Glucose [cytoplasm] → D-Glucose [endoplasmic_reticulum] | several | - | - | -
GLCter_REV: Glucose transport, endoplasmic reticulum (reversible) | D-Glucose [endoplasmic_reticulum] → D-Glucose [cytoplasm] | several | - | - | -
GLUtr: Intracellular transport | L-Glutamate [cytoplasm] → L-Glutamate [endoplasmic_reticulum] | several | - | - | -
GLUtr_REV: Intracellular transport (reversible) | L-Glutamate [endoplasmic_reticulum] → L-Glutamate [cytoplasm] | several | - | - | -
GTHRDtr: Glutathione transport via diffusion | Reduced Glutathione [cytoplasm] → Reduced Glutathione [endoplasmic_reticulum] | several | - | - | -
GTHRDtr_REV: Glutathione transport via diffusion (reversible) | Reduced Glutathione [endoplasmic_reticulum] → Reduced Glutathione [cytoplasm] | several | - | - | -
HESTRATRIOLtr: Hydroxylated estrogen derivative transport | 4-Hydroxyestradiol [cytoplasm] → 4-Hydroxyestradiol [endoplasmic_reticulum] | several | - | - | -
HESTRATRIOLtr_REV: Hydroxylated estrogen derivative transport (reversible) | 4-Hydroxyestradiol [endoplasmic_reticulum] → 4-Hydroxyestradiol [cytoplasm] | several | - | - | -
HMR_0020: HMR 0020 | 0.0001 Pooled cholesterol ester [cytoplasm] → 0.0001 Pooled cholesterol ester [endoplasmic_reticulum] | several | - | - | -
HMR_0020_REV: HMR 0020 (reversible) | 0.0001 Pooled cholesterol ester [endoplasmic_reticulum] → 0.0001 Pooled cholesterol ester [cytoplasm] | several | - | - | -
HMR_0467: HMR 0467 | 1-Phosphatidyl-1D-Myo-Inositol [cytoplasm] → 1-Phosphatidyl-1D-Myo-Inositol [endoplasmic_reticulum] | several | - | - | -
HMR_0467_REV: HMR 0467 (reversible) | 1-Phosphatidyl-1D-Myo-Inositol [endoplasmic_reticulum] → 1-Phosphatidyl-1D-Myo-Inositol [cytoplasm] | several | - | - | -
HMR_0771: HMR 0771 | Sphingomyelin [cytoplasm] → Sphingomyelin [endoplasmic_reticulum] | several | - | - | -
HMR_0771_REV: HMR 0771 (reversible) | Sphingomyelin [endoplasmic_reticulum] → Sphingomyelin [cytoplasm] | several | - | - | -
HMR_1306: HMR 1306 | Prostaglandin-G2 [cytoplasm] → Prostaglandin-G2 [endoplasmic_reticulum] | several | - | - | -
HMR_1306_REV: HMR 1306 (reversible) | Prostaglandin-G2 [endoplasmic_reticulum] → Prostaglandin-G2 [cytoplasm] | several | - | - | -
HMR_1311: HMR 1311 | Prostaglandin H2 [cytoplasm] → Prostaglandin H2 [endoplasmic_reticulum] | several | - | - | -
HMR_1311_REV: HMR 1311 (reversible) | Prostaglandin H2 [endoplasmic_reticulum] → Prostaglandin H2 [cytoplasm] | several | - | - | -
HMR_1316: HMR 1316 | 9S,11,15S-Trihydroxy-Thromboxa-5Z,13E-Dien-1-Oic Acid [cytoplasm] → 9S,11,15S-Trihydroxy-Thromboxa-5Z,13E-Dien-1-Oic Acid [endoplasmic_reticulum] | several | - | - | -
HMR_1316_REV: HMR 1316 (reversible) | 9S,11,15S-Trihydroxy-Thromboxa-5Z,13E-Dien-1-Oic Acid [endoplasmic_reticulum] → 9S,11,15S-Trihydroxy-Thromboxa-5Z,13E-Dien-1-Oic Acid [cytoplasm] | several | - | - | -
HMR_1331: HMR 1331 | Prostaglandin D2 [cytoplasm] → Prostaglandin D2 [endoplasmic_reticulum] | several | - | - | -
HMR_1331_REV: HMR 1331 (reversible) | Prostaglandin D2 [endoplasmic_reticulum] → Prostaglandin D2 [cytoplasm] | several | - | - | -
HMR_1392_EXP_1: Prostaglandin-Endoperoxide Synthase | 2 Prostaglandin G1 [cytoplasm] + 0.00363418 prot_Q05769 [cytoplasm] → 2 Prostaglandin H1 [cytoplasm] + Oxygen [endoplasmic_reticulum] | several | - | Ptgs2 | -
HMR_1392_REV_EXP_1: Prostaglandin-Endoperoxide Synthase (reversible) | 2 Prostaglandin H1 [cytoplasm] + Oxygen [endoplasmic_reticulum] + 0.00363418 prot_Q05769 [cytoplasm] → 2 Prostaglandin G1 [cytoplasm] | several | - | Ptgs2 | -
HMR_1392_EXP_2: Prostaglandin-Endoperoxide Synthase | 2 Prostaglandin G1 [cytoplasm] + 0.0036357 prot_P22437 [cytoplasm] → 2 Prostaglandin H1 [cytoplasm] + Oxygen [endoplasmic_reticulum] | several | - | Ptgs1 | -
HMR_1392_REV_EXP_2: Prostaglandin-Endoperoxide Synthase (reversible) | 2 Prostaglandin H1 [cytoplasm] + Oxygen [endoplasmic_reticulum] + 0.0036357 prot_P22437 [cytoplasm] → 2 Prostaglandin G1 [cytoplasm] | several | - | Ptgs1 | -
HMR_1631: 7Alpha-Hydroxycholest-4-En-3-One 12Alpha-Hydroxylase | (25R)-3Alpha,7Alpha,12Alpha-Trihydroxy-5Beta-Cholestan-26-Oyl Coenzyme A [cytoplasm] + 2.2834 prot_O88962 [cytoplasm] → (25R)-3Alpha,7Alpha,12Alpha-Trihydroxy-5Beta-Cholestan-26-Oyl Coenzyme A [endoplasmic_reticulum] | several | - | Cyp8b1 | -
HMR_1631_REV: 7Alpha-Hydroxycholest-4-En-3-One 12Alpha-Hydroxylase (reversible) | (25R)-3Alpha,7Alpha,12Alpha-Trihydroxy-5Beta-Cholestan-26-Oyl Coenzyme A [endoplasmic_reticulum] + 2.2834 prot_O88962 [cytoplasm] → (25R)-3Alpha,7Alpha,12Alpha-Trihydroxy-5Beta-Cholestan-26-Oyl Coenzyme A [cytoplasm] | several | - | Cyp8b1 | -
HMR_2569: HMR 2569 | Timnodonic Acid C20:5, N-3 [cytoplasm] → Timnodonic Acid C20:5, N-3 [endoplasmic_reticulum] | several | - | - | -
HMR_2569_REV: HMR 2569 (reversible) | Timnodonic Acid C20:5, N-3 [endoplasmic_reticulum] → Timnodonic Acid C20:5, N-3 [cytoplasm] | several | - | - | -
HMR_3953: HMR 3953 | 6-Phospho-D-Gluconate [cytoplasm] → 6-Phospho-D-Gluconate [endoplasmic_reticulum] | several | - | - | -
HMR_3953_REV: HMR 3953 (reversible) | 6-Phospho-D-Gluconate [endoplasmic_reticulum] → 6-Phospho-D-Gluconate [cytoplasm] | several | - | - | -
HMR_6385: HMR 6385 | 19.8471 prot_A0A140LHN4 [cytoplasm] + Uridine-5'-Diphosphate-D-Galactose [cytoplasm] + Uridine-5'-Monophosphate [endoplasmic_reticulum] → Uridine-5'-Diphosphate-D-Galactose [endoplasmic_reticulum] + Uridine-5'-Monophosphate [cytoplasm] | several | - | Slc35a2 | -
UDPGLCAter: UDPGlcA endoplasmic reticulum transport via UMP antiport | 0.771746 prot_A0A217FL58 [cytoplasm] + Uridine-5'-Diphosphate-Glucuronate [endoplasmic_reticulum] + Uridine-5'-Monophosphate [cytoplasm] → Uridine-5'-Diphosphate-Glucuronate [cytoplasm] + Uridine-5'-Monophosphate [endoplasmic_reticulum] | several | - | Slc35d1 | -
UDPGLCAter_REV: UDPGlcA endoplasmic reticulum transport via UMP antiport (reversible) | 0.771746 prot_A0A217FL58 [cytoplasm] + Uridine-5'-Diphosphate-Glucuronate [cytoplasm] + Uridine-5'-Monophosphate [endoplasmic_reticulum] → Uridine-5'-Diphosphate-Glucuronate [endoplasmic_reticulum] + Uridine-5'-Monophosphate [cytoplasm] | several | - | Slc35d1 | -
r2519_REV: Utilized transport (reversible) | Uridine-5'-Diphosphate-Glucuronate [endoplasmic_reticulum] → Uridine-5'-Diphosphate-Glucuronate [cytoplasm] | several | - | - | -
r2519: Utilized transport | Uridine-5'-Diphosphate-Glucuronate [cytoplasm] → Uridine-5'-Diphosphate-Glucuronate [endoplasmic_reticulum] | several | - | - | -
UDPGLCter_REV: UDP-Glc endoplasmic reticulum transport via CMP antiport (reversible) | Uridine-5'-Diphosphate-Glucose [endoplasmic_reticulum] + Uridine-5'-Monophosphate [cytoplasm] → Uridine-5'-Diphosphate-Glucose [cytoplasm] + Uridine-5'-Monophosphate [endoplasmic_reticulum] | several | - | - | -
UDPGLCter: UDP-Glc endoplasmic reticulum transport via CMP antiport | Uridine-5'-Diphosphate-Glucose [cytoplasm] + Uridine-5'-Monophosphate [endoplasmic_reticulum] → Uridine-5'-Diphosphate-Glucose [endoplasmic_reticulum] + Uridine-5'-Monophosphate [cytoplasm] | several | - | - | -
r0842_REV: Postulated transport reaction (reversible) | Uridine-5'-Diphosphate-Glucose [endoplasmic_reticulum] → Uridine-5'-Diphosphate-Glucose [cytoplasm] | several | - | - | -
r0842: Postulated transport reaction | Uridine-5'-Diphosphate-Glucose [cytoplasm] → Uridine-5'-Diphosphate-Glucose [endoplasmic_reticulum] | several | - | - | -
UDPXYLter_REV: UDP-Xyl endoplasmic reticular transport via CMP antiport (reversible) | Uridine-5'-Diphosphate-Alpha-D-Xylose [endoplasmic_reticulum] + Uridine-5'-Monophosphate [cytoplasm] → Uridine-5'-Diphosphate-Alpha-D-Xylose [cytoplasm] + Uridine-5'-Monophosphate [endoplasmic_reticulum] | several | - | - | -
UDPXYLter: UDP-Xyl endoplasmic reticular transport via CMP antiport | Uridine-5'-Diphosphate-Alpha-D-Xylose [cytoplasm] + Uridine-5'-Monophosphate [endoplasmic_reticulum] → Uridine-5'-Diphosphate-Alpha-D-Xylose [endoplasmic_reticulum] + Uridine-5'-Monophosphate [cytoplasm] | several | - | - | -
UMPtr: UMP transport (ER) | Uridine-5'-Monophosphate [cytoplasm] → Uridine-5'-Monophosphate [endoplasmic_reticulum] | several | - | - | -
UMPtr_REV: UMP transport (ER) (reversible) | Uridine-5'-Monophosphate [endoplasmic_reticulum] → Uridine-5'-Monophosphate [cytoplasm] | several | - | - | -
r0845: Drug/Metabolite Transporter (DMT) TCDB:2.A.7.12.7 | 24.6161 prot_A0A0G2JDH8 [cytoplasm] + Uridine-5'-Diphosphate-N-Acetyl-Alpha-D-Glucosamine [cytoplasm] + Uridine-5'-Monophosphate [endoplasmic_reticulum] → Uridine-5'-Diphosphate-N-Acetyl-Alpha-D-Glucosamine [endoplasmic_reticulum] + Uridine-5'-Monophosphate [cytoplasm] | several | - | Slc35a3 | -
HMR_6629: HMR 6629 | Retinol [cytoplasm] → Retinol [endoplasmic_reticulum] | several | - | - | -
HMR_6629_REV: HMR 6629 (reversible) | Retinol [endoplasmic_reticulum] → Retinol [cytoplasm] | several | - | - | -
HMR_7944: HMR 7944 | Estrone 3-Sulfate [cytoplasm] → Estrone 3-Sulfate [endoplasmic_reticulum] | several | - | - | -
HMR_7944_REV: HMR 7944 (reversible) | Estrone 3-Sulfate [endoplasmic_reticulum] → Estrone 3-Sulfate [cytoplasm] | several | - | - | -
HMR_7947: HMR 7947 | Pregnenolone Sulfate [cytoplasm] → Pregnenolone Sulfate [endoplasmic_reticulum] | several | - | - | -
HMR_7947_REV: HMR 7947 (reversible) | Pregnenolone Sulfate [endoplasmic_reticulum] → Pregnenolone Sulfate [cytoplasm] | several | - | - | -
HMR_7949: HMR 7949 | Cholesterol Sulfate [cytoplasm] → Cholesterol Sulfate [endoplasmic_reticulum] | several | - | - | -
HMR_7949_REV: HMR 7949 (reversible) | Cholesterol Sulfate [endoplasmic_reticulum] → Cholesterol Sulfate [cytoplasm] | several | - | - | -
HMR_9626: HMR 9626 | Sulfate [endoplasmic_reticulum] → Sulfate [cytoplasm] | several | - | - | -
HMR_9626_REV: HMR 9626 (reversible) | Sulfate [cytoplasm] → Sulfate [endoplasmic_reticulum] | several | - | - | -
HMR_9627: HMR 9627 | Galactosyl Glucosyl Ceramide [endoplasmic_reticulum] → Galactosyl Glucosyl Ceramide [cytoplasm] | several | - | - | -
HMR_9627_REV: HMR 9627 (reversible) | Galactosyl Glucosyl Ceramide [cytoplasm] → Galactosyl Glucosyl Ceramide [endoplasmic_reticulum] | several | - | - | -
HMR_9628: HMR 9628 | Glutathione Disulfide (Oxidized Glutathione) [endoplasmic_reticulum] → Glutathione Disulfide (Oxidized Glutathione) [cytoplasm] | several | - | - | -
HMR_9628_REV: HMR 9628 (reversible) | Glutathione Disulfide (Oxidized Glutathione) [cytoplasm] → Glutathione Disulfide (Oxidized Glutathione) [endoplasmic_reticulum] | several | - | - | -
HMR_9629: HMR 9629 | Glycophosphatidylinositol (Gpi) Signal Sequence (C-Terminal Peptide) [endoplasmic_reticulum] → Glycophosphatidylinositol (Gpi) Signal Sequence (C-Terminal Peptide) [cytoplasm] | several | - | - | -
HMR_9629_REV: HMR 9629 (reversible) | Glycophosphatidylinositol (Gpi) Signal Sequence (C-Terminal Peptide) [cytoplasm] → Glycophosphatidylinositol (Gpi) Signal Sequence (C-Terminal Peptide) [endoplasmic_reticulum] | several | - | - | -
HMR_9630: HMR 9630 | M3Gacpail Prot Heparan Sulfate [endoplasmic_reticulum] → M3Gacpail Prot Heparan Sulfate [cytoplasm] | several | - | - | -
HMR_9630_REV: HMR 9630 (reversible) | M3Gacpail Prot Heparan Sulfate [cytoplasm] → M3Gacpail Prot Heparan Sulfate [endoplasmic_reticulum] | several | - | - | -
HMR_9631: HMR 9631 | ({[(mannosyl),(phosphoethanolaminyl)]-dimannosyl},{phosphoethanolaminyl})-mannosyl-glucosaminyl-acylphosphatidylinositol-Protein (M4B) [endoplasmic_reticulum] → ({[(mannosyl),(phosphoethanolaminyl)]-dimannosyl},{phosphoethanolaminyl})-mannosyl-glucosaminyl-acylphosphatidylinositol-Protein (M4B) [cytoplasm] | several | - | - | -
HMR_9631_REV: HMR 9631 (reversible) | ({[(mannosyl),(phosphoethanolaminyl)]-dimannosyl},{phosphoethanolaminyl})-mannosyl-glucosaminyl-acylphosphatidylinositol-Protein (M4B) [cytoplasm] → ({[(mannosyl),(phosphoethanolaminyl)]-dimannosyl},{phosphoethanolaminyl})-mannosyl-glucosaminyl-acylphosphatidylinositol-Protein (M4B) [endoplasmic_reticulum] | several | - | - | -
HMR_9634: HMR 9634 | Ethanolamine Phosphate [endoplasmic_reticulum] → Ethanolamine Phosphate [cytoplasm] | several | - | - | -
HMR_9634_REV: HMR 9634 (reversible) | Ethanolamine Phosphate [cytoplasm] → Ethanolamine Phosphate [endoplasmic_reticulum] | several | - | - | -
HMR_9716: HMR 9716 | Deoxycholoyl Coenzyme A [endoplasmic_reticulum] → Deoxycholoyl Coenzyme A [cytoplasm] | several | - | - | -
HMR_9716_REV: HMR 9716 (reversible) | Deoxycholoyl Coenzyme A [cytoplasm] → Deoxycholoyl Coenzyme A [endoplasmic_reticulum] | several | - | - | -
HPETFABP1tc: Transport of 5-HPETE into the enterocytes | 2 5(S)-Hydroperoxyeicosatetraenoic Acid [cytoplasm] + 0.0105562 prot_P12710 [cytoplasm] → 2 5(S)-Hydroperoxyeicosatetraenoic Acid [endoplasmic_reticulum] | several | - | Fabp1 | -
HPETFABP1tc_REV: Transport of 5-HPETE into the enterocytes (reversible) | 2 5(S)-Hydroperoxyeicosatetraenoic Acid [endoplasmic_reticulum] + 0.0105562 prot_P12710 [cytoplasm] → 2 5(S)-Hydroperoxyeicosatetraenoic Acid [cytoplasm] | several | - | Fabp1 | -
LEUKTRA4tr: Leukotriene intracellular transport | Leukotriene A4 [cytoplasm] → Leukotriene A4 [endoplasmic_reticulum] | several | - | - | -
LEUKTRA4tr_REV: Leukotriene intracellular transport (reversible) | Leukotriene A4 [endoplasmic_reticulum] → Leukotriene A4 [cytoplasm] | several | - | - | -
LEUKTRB4tr: Leukotriene intracellular transport | Leukotriene B4 [cytoplasm] → Leukotriene B4 [endoplasmic_reticulum] | several | - | - | -
LEUKTRB4tr_REV: Leukotriene intracellular transport (reversible) | Leukotriene B4 [endoplasmic_reticulum] → Leukotriene B4 [cytoplasm] | several | - | - | -
LEUKTRD4tr: Leukotriene intracellular transport | Leukotriene D4 [cytoplasm] → Leukotriene D4 [endoplasmic_reticulum] | several | - | - | -
LEUKTRD4tr_REV: Leukotriene intracellular transport (reversible) | Leukotriene D4 [endoplasmic_reticulum] → Leukotriene D4 [cytoplasm] | several | - | - | -
LTHSTRLtr: Transport of 5Alpha-Cholest-7-En-3Beta-Ol, Endoplasmatic Reticulum | 5Alpha-Cholest-7-En-3Beta-Ol [cytoplasm] → 5Alpha-Cholest-7-En-3Beta-Ol [endoplasmic_reticulum] | several | - | - | -
LTHSTRLtr_REV: Transport of 5Alpha-Cholest-7-En-3Beta-Ol, Endoplasmatic Reticulum (reversible) | 5Alpha-Cholest-7-En-3Beta-Ol [endoplasmic_reticulum] → 5Alpha-Cholest-7-En-3Beta-Ol [cytoplasm] | several | - | - | -
PA_HSter: Phosphatidate scramblase | Phosphatidate [cytoplasm] → Phosphatidate [endoplasmic_reticulum] | several | - | - | -
PA_HSter_REV: Phosphatidate scramblase (reversible) | Phosphatidate [endoplasmic_reticulum] → Phosphatidate [cytoplasm] | several | - | - | -
PEHSFABPe: Transport of Lysophosphatidylethanolamine | 2 Phosphatidylethanolamine [cytoplasm] + 0.100609 prot_P12710 [cytoplasm] → 2 Phosphatidylethanolamine [endoplasmic_reticulum] | several | - | Fabp1 | -
PEHSFABPe_REV: Transport of Lysophosphatidylethanolamine (reversible) | 2 Phosphatidylethanolamine [endoplasmic_reticulum] + 0.100609 prot_P12710 [cytoplasm] → 2 Phosphatidylethanolamine [cytoplasm] | several | - | Fabp1 | -
PE_HSter: Phosphatidylethanolamine scramblase | Phosphatidylethanolamine [cytoplasm] → Phosphatidylethanolamine [endoplasmic_reticulum] | several | - | - | -
PE_HSter_REV: Phosphatidylethanolamine scramblase (reversible) | Phosphatidylethanolamine [endoplasmic_reticulum] → Phosphatidylethanolamine [cytoplasm] | several | - | - | -
PMTCOAFABP1tc_1: Transport of Palmitoyl Coenzyme A | 2 Palmitoyl Coenzyme A (N-C16:0 Coenzyme A) [cytoplasm] + 0.425549 prot_P12710 [cytoplasm] → 2 Palmitoyl Coenzyme A (N-C16:0 Coenzyme A) [endoplasmic_reticulum] | several | - | Fabp1 | -
PMTCOAFABP1tc_1_REV: Transport of Palmitoyl Coenzyme A (reversible) | 2 Palmitoyl Coenzyme A (N-C16:0 Coenzyme A) [endoplasmic_reticulum] + 0.425549 prot_P12710 [cytoplasm] → 2 Palmitoyl Coenzyme A (N-C16:0 Coenzyme A) [cytoplasm] | several | - | Fabp1 | -
PRGNLONEtr: Pregnenolone intracellular transport | Pregnenolone [cytoplasm] → Pregnenolone [endoplasmic_reticulum] | several | - | - | -
PRGNLONEtr_REV: Pregnenolone intracellular transport (reversible) | Pregnenolone [endoplasmic_reticulum] → Pregnenolone [cytoplasm] | several | - | - | -
PROSTGE2t2r: Transport of Prostaglandin E2, Endoplasmatic Reticulum | Prostaglandin E2 [endoplasmic_reticulum] → Prostaglandin E2 [cytoplasm] | several | - | - | -
PROSTGE2t2r_REV: Transport of Prostaglandin E2, Endoplasmatic Reticulum (reversible) | Prostaglandin E2 [cytoplasm] → Prostaglandin E2 [endoplasmic_reticulum] | several | - | - | -
PROSTGI2tr: Prostaglandin I2 transport (ER) | Prostaglandin I2 [cytoplasm] → Prostaglandin I2 [endoplasmic_reticulum] | several | - | - | -
PROSTGI2tr_REV: Prostaglandin I2 transport (ER) (reversible) | Prostaglandin I2 [endoplasmic_reticulum] → Prostaglandin I2 [cytoplasm] | several | - | - | -
Rtotalter: Fatty Acid Intracellular Transport | 0.0001 Total fatty acid [cytoplasm] → 0.0001 Total fatty acid [endoplasmic_reticulum] | several | - | - | -
Rtotalter_REV: Fatty Acid Intracellular Transport (reversible) | 0.0001 Total fatty acid [endoplasmic_reticulum] → 0.0001 Total fatty acid [cytoplasm] | several | - | - | -
SPH1Pter: Sphinganine 1 phosphate endoplasmic reticular transport | (2S,3R)-2-Azaniumyl-3-Hydroxyoctadecyl Phosphate [cytoplasm] → (2S,3R)-2-Azaniumyl-3-Hydroxyoctadecyl Phosphate [endoplasmic_reticulum] | several | - | - | -
SPH1Pter_REV: Sphinganine 1 phosphate endoplasmic reticular transport (reversible) | (2S,3R)-2-Azaniumyl-3-Hydroxyoctadecyl Phosphate [endoplasmic_reticulum] → (2S,3R)-2-Azaniumyl-3-Hydroxyoctadecyl Phosphate [cytoplasm] | several | - | - | -
SPHGNtr: Sphinganine intracellular transport | Sphinganine [endoplasmic_reticulum] → Sphinganine [cytoplasm] | several | - | - | -
SPHGNtr_REV: Sphinganine intracellular transport (reversible) | Sphinganine [cytoplasm] → Sphinganine [endoplasmic_reticulum] | several | - | - | -
SPHINGStr: Sphingosine intracellular transport | Sphingosine [cytoplasm] → Sphingosine [endoplasmic_reticulum] | several | - | - | -
SPHINGStr_REV: Sphingosine intracellular transport (reversible) | Sphingosine [endoplasmic_reticulum] → Sphingosine [cytoplasm] | several | - | - | -
SPHS1Ptr: Sphingosine-1-phosphate transport | Sphingosine 1-Phosphate [cytoplasm] → Sphingosine 1-Phosphate [endoplasmic_reticulum] | several | - | - | -
SPHS1Ptr_REV: Sphingosine-1-phosphate transport (reversible) | Sphingosine 1-Phosphate [endoplasmic_reticulum] → Sphingosine 1-Phosphate [cytoplasm] | several | - | - | -
TSTSTERONEGLCtr: Glucuronidated compound transport | Testosterone 3-Glucosiduronic Acid [cytoplasm] → Testosterone 3-Glucosiduronic Acid [endoplasmic_reticulum] | several | - | - | -
TSTSTERONEGLCtr_REV: Glucuronidated compound transport (reversible) | Testosterone 3-Glucosiduronic Acid [endoplasmic_reticulum] → Testosterone 3-Glucosiduronic Acid [cytoplasm] | several | - | - | -
TSTSTERONEtr: Testosterone intracellular transport | Testosterone [endoplasmic_reticulum] → Testosterone [cytoplasm] | several | - | - | -
TSTSTERONEtr_REV: Testosterone intracellular transport (reversible) | Testosterone [cytoplasm] → Testosterone [endoplasmic_reticulum] | several | - | - | -
TXA2tr: Thromboxane A2 intracellular transport | Thromboxane A2 [cytoplasm] → Thromboxane A2 [endoplasmic_reticulum] | several | - | - | -
TXA2tr_REV: Thromboxane A2 intracellular transport (reversible) | Thromboxane A2 [endoplasmic_reticulum] → Thromboxane A2 [cytoplasm] | several | - | - | -
WHTSTSTERONEtr: Omega Hydroxy Testosterone Transport | W Hydroxy Testosterone [cytoplasm] → W Hydroxy Testosterone [endoplasmic_reticulum] | several | - | - | -
WHTSTSTERONEtr_REV: Omega Hydroxy Testosterone Transport (reversible) | W Hydroxy Testosterone [endoplasmic_reticulum] → W Hydroxy Testosterone [cytoplasm] | several | - | - | -
XOL7AONEtr: Lipid, flip-flop intracellular transport | 7Alpha-Hydroxycholest-4-En-3-One [cytoplasm] → 7Alpha-Hydroxycholest-4-En-3-One [endoplasmic_reticulum] | several | - | - | -
XOL7AONEtr_REV: Lipid, flip-flop intracellular transport (reversible) | 7Alpha-Hydroxycholest-4-En-3-One [endoplasmic_reticulum] → 7Alpha-Hydroxycholest-4-En-3-One [cytoplasm] | several | - | - | -
r1024: Active transport | ATP [endoplasmic_reticulum] + H2O [endoplasmic_reticulum] + 7Alpha-Hydroxycholest-4-En-3-One [endoplasmic_reticulum] → ADP [endoplasmic_reticulum] + H+ [endoplasmic_reticulum] + Orthophosphate [endoplasmic_reticulum] + 7Alpha-Hydroxycholest-4-En-3-One [cytoplasm] | several | - | - | -
XOLDIOLONEt: Lipid, flip-flop intracellular transport | 7Alpha,12Alpha-Dihydroxycholest-4-En-3-One [cytoplasm] → 7Alpha,12Alpha-Dihydroxycholest-4-En-3-One [endoplasmic_reticulum] | several | - | - | -
XOLDIOLONEt_REV: Lipid, flip-flop intracellular transport (reversible) | 7Alpha,12Alpha-Dihydroxycholest-4-En-3-One [endoplasmic_reticulum] → 7Alpha,12Alpha-Dihydroxycholest-4-En-3-One [cytoplasm] | several | - | - | -
XOLTRI24tc: 24 trihydroxy cholesterol transport | (24S)-7Alpha,24-Dihydroxycholesterol [endoplasmic_reticulum] → (24S)-7Alpha,24-Dihydroxycholesterol [cytoplasm] | several | - | - | -
XOLTRI24tc_REV: 24 trihydroxy cholesterol transport (reversible) | (24S)-7Alpha,24-Dihydroxycholesterol [cytoplasm] → (24S)-7Alpha,24-Dihydroxycholesterol [endoplasmic_reticulum] | several | - | - | -
XOLTRI25tc: 25 trihydroxy cholesterol transport | 7Alpha,25-Dihydroxycholesterol [endoplasmic_reticulum] → 7Alpha,25-Dihydroxycholesterol [cytoplasm] | several | - | - | -
XOLTRI25tc_REV: 25 trihydroxy cholesterol transport (reversible) | 7Alpha,25-Dihydroxycholesterol [cytoplasm] → 7Alpha,25-Dihydroxycholesterol [endoplasmic_reticulum] | several | - | - | -
XOLTRI27tc: 27 trihydroxy cholesterol transport | 7Alpha,27-Dihydroxycholesterol [endoplasmic_reticulum] → 7Alpha,27-Dihydroxycholesterol [cytoplasm] | several | - | - | -
XOLTRI27tc_REV: 27 trihydroxy cholesterol transport (reversible) | 7Alpha,27-Dihydroxycholesterol [cytoplasm] → 7Alpha,27-Dihydroxycholesterol [endoplasmic_reticulum] | several | - | - | -
r0840: Free diffusion | Alpha-D-Ribose 5-Phosphate [cytoplasm] → Alpha-D-Ribose 5-Phosphate [endoplasmic_reticulum] | several | - | - | -
r0840_REV: Free diffusion (reversible) | Alpha-D-Ribose 5-Phosphate [endoplasmic_reticulum] → Alpha-D-Ribose 5-Phosphate [cytoplasm] | several | - | - | -
r0841: Free diffusion | D-Ribulose 5-Phosphate [cytoplasm] → D-Ribulose 5-Phosphate [endoplasmic_reticulum] | several | - | - | -
r0841_REV: Free diffusion (reversible) | D-Ribulose 5-Phosphate [endoplasmic_reticulum] → D-Ribulose 5-Phosphate [cytoplasm] | several | - | - | -
r0886: Postulated Transport Reaction | Cytidine 5'-Monophosphate [cytoplasm] → Cytidine 5'-Monophosphate [endoplasmic_reticulum] | several | - | - | -
r0886_REV: Postulated Transport Reaction (reversible) | Cytidine 5'-Monophosphate [endoplasmic_reticulum] → Cytidine 5'-Monophosphate [cytoplasm] | several | - | - | -
r0908: Postulated transport reaction | N-Acetyl-D-Glucosamine [cytoplasm] → N-Acetyl-D-Glucosamine [endoplasmic_reticulum] | several | - | - | -
r0908_REV: Postulated transport reaction (reversible) | N-Acetyl-D-Glucosamine [endoplasmic_reticulum] → N-Acetyl-D-Glucosamine [cytoplasm] | several | - | - | -
r0909_REV: Transport Reaction (reversible) | N-Acetyl-D-Glucosamine [endoplasmic_reticulum] → N-Acetyl-D-Glucosamine [lysosome] | several | - | - | -
r0909: Transport Reaction | N-Acetyl-D-Glucosamine [lysosome] → N-Acetyl-D-Glucosamine [endoplasmic_reticulum] | several | - | - | -
r0970: Active transport | Cholate [cytoplasm] → Cholate [endoplasmic_reticulum] | several | - | - | -
r0970_REV: Active transport (reversible) | Cholate [endoplasmic_reticulum] → Cholate [cytoplasm] | several | - | - | -
r0989: Postulated transport reaction | Choloyl Coenzyme A [endoplasmic_reticulum] → Choloyl Coenzyme A [cytoplasm] | several | - | - | -
r0989_REV: Postulated transport reaction (reversible) | Choloyl Coenzyme A [cytoplasm] → Choloyl Coenzyme A [endoplasmic_reticulum] | several | - | - | -
r0994: Facilitated diffusion | Chenodeoxycholate [cytoplasm] → Chenodeoxycholate [endoplasmic_reticulum] | several | - | - | -
r0994_REV: Facilitated diffusion (reversible) | Chenodeoxycholate [endoplasmic_reticulum] → Chenodeoxycholate [cytoplasm] | several | - | - | -
r1018: Transport reaction | Chenodeoxycholoyl Coenzyme A [endoplasmic_reticulum] → Chenodeoxycholoyl Coenzyme A [cytoplasm] | several | - | - | -
r1018_REV: Transport reaction (reversible) | Chenodeoxycholoyl Coenzyme A [cytoplasm] → Chenodeoxycholoyl Coenzyme A [endoplasmic_reticulum] | several | - | - | -
r1159: Vesicular transport | Cytidine-5'-Diphosphatecholine [cytoplasm] → Cytidine-5'-Diphosphatecholine [endoplasmic_reticulum] | several | - | - | -
r1159_REV: Vesicular transport (reversible) | Cytidine-5'-Diphosphatecholine [endoplasmic_reticulum] → Cytidine-5'-Diphosphatecholine [cytoplasm] | several | - | - | -
r1318: Transport reaction | Linoleic Coenzyme A [cytoplasm] → Linoleic Coenzyme A [endoplasmic_reticulum] | several | - | - | -
r1318_REV: Transport reaction (reversible) | Linoleic Coenzyme A [endoplasmic_reticulum] → Linoleic Coenzyme A [cytoplasm] | several | - | - | -